One subsystem of iCTH741 (maranasgroup/iCTH669), a genome-scale metabolic model of an organism or community that the file does not name: 1 reaction.
The model file names no subsystems; reactions are grouped by the subsystem or pathway that their identifiers have in BiGG, VMH, KEGG or MetaCyc, so a group may be only a fragment of its pathway.

Boundary reactions, cytosol, leaves the system: Alanyl-glycerol teichoic acid.

Subsystem: Exchange Flux